One subsystem of AGORA2 Enterococcus faecalis B1874, a genome-scale metabolic model of Enterococcus faecalis B1874, version 2.01: 4 reactions and 1 gene.

- L-Glutamate 5-semialdehyde → 1-Pyrroline-5-carboxylate + H2O + H+ in the cytosol. L-Glutamate 5-Semialdehyde Dehydratase (Spontaneous), no gene assigned. Rhea 28237; KEGG R03314; MetaNetX MNXR99897.
- Carbamoyl phosphate + Ornithine ⇌ L-citrulline + H+ + phosphate in the cytosol. ornithine carbamoyltransferase (EC 2.1.3.3), encoded by 1157353.3.144_21.peg. MetaNetX MNXR51003.
- H+ + Ornithine → CO2 + Putrescine in the cytosol. Ornithine Decarboxylase (EC 4.1.1.17), no gene assigned. Rhea 22967; KEGG R00670; MetaNetX MNXR102209.
- S-Adenosylmethioninamine + Putrescine → 5-Methylthioadenosine + H+ + Spermidine in the cytosol. Spermidine Synthase (EC 2.5.1.16), no gene assigned. KEGG R01920; MetaNetX MNXR95860.

Subsystem: Urea cycle